Caulo_base (Unsaif/metabolic_modelling_advancements): Glycolysis / Gluconeogenesis
Organism: an organism or community that the file does not name
15 reactions and 16 genes.
The model file names no subsystems; reactions are grouped by the subsystem or pathway that their identifiers have in BiGG, VMH, KEGG or MetaCyc, so a group may be only a fragment of its pathway.

1. Enolase (ENO), EC 4.2.1.11
   D-Glycerate 2-phosphate <=> H2O + Phosphoenolpyruvate  (cytosol)
   Genes: YP_002517168.1

2. Pyruvate kinase (PYK), EC 2.7.1.40
   ADP + H+ + Phosphoenolpyruvate => ATP + Pyruvate  (cytosol)
   Genes: YP_002517123.1 or YP_002517503.1

3. Pyruvate-ferredoxin oxidoreductase (POR_syn), EC 1.2.7.1, 1.2.7.11
   CoA + Pyruvate + 2 Oxidized ferredoxin => Acetyl-CoA + CO2 + H+ + 2 Reduced ferredoxin  (cytosol)

4. Fructose-bisphosphate aldolase (FBA), EC 4.1.2.13
   D-Fructose 1,6-bisphosphate <=> Dihydroxyacetone phosphate + Glyceraldehyde 3-phosphate  (cytosol)
   Genes: YP_002518732.1

5. Triose-phosphate isomerase (TPI), EC 5.3.1.1
   Dihydroxyacetone phosphate <=> Glyceraldehyde 3-phosphate  (cytosol)
   Genes: YP_002517343.1 or YP_002518731.1

6. Glyceraldehyde-3-phosphate dehydrogenase (GAPD), EC 1.2.1.59
   Glyceraldehyde 3-phosphate + NAD+ + Phosphate <=> 3-Phospho-D-glyceroyl phosphate + H+ + NADH  (cytosol)
   Genes: YP_002518730.1

7. Phosphoglycerate kinase (PGK), EC 2.7.2.3
   3-Phospho-D-glycerate + ATP <=> 3-Phospho-D-glyceroyl phosphate + ADP  (cytosol)
   Genes: YP_002518731.1

8. Fructose-bisphosphatase (FBP), EC 3.1.3.11
   D-Fructose 1,6-bisphosphate + H2O => D-Fructose 6-phosphate + Phosphate  (cytosol)
   Genes: YP_002516821.1 or YP_002516822.2

9. Glucose 6 phosphate isomerase (G6PI3), EC 5.3.1.9
   Beta D glucose 6 phosphate <=> D-Fructose 6-phosphate  (cytosol)
   Genes: YP_002515597.1

10. Glucose-6-phosphate isomerase (PGI), EC 5.3.1.9
   D-Glucose 6-phosphate <=> D-Fructose 6-phosphate  (cytosol)
   Genes: YP_002515597.1

11. Hexokinase (D-glucose:ATP) (HEX1), EC 2.7.1.2
   ATP + D-Glucose => ADP + D-Glucose 6-phosphate + H+  (cytosol)
   Genes: YP_002517243.1 or YP_002517506.1

12. Phosphoglycerate mutase (PGM), EC 5.4.2.12
   D-Glycerate 2-phosphate <=> 3-Phospho-D-glycerate  (cytosol)
   Genes: YP_002516786.1 or YP_002517717.1 or YP_002518513.1

13. Glycogen phosphorylase (GLCP)
   Glycogen + Phosphate => D-Glucose 1-phosphate  (cytosol)

14. Glucose-1-phosphate adenylyltransferase (GLGC), EC 2.7.7.27
   ATP + D-Glucose 1-phosphate + H+ => ADPglucose + Diphosphate  (cytosol)
   Genes: YP_002519125.3

15. Glycogen synthase (ADPGlc) (GLCS1), EC 2.4.1.21
   ADPglucose => ADP + Glycogen + H+  (cytosol)

Genes: YP_002517168.1, YP_002518732.1, YP_002516821.1, YP_002516822.2, YP_002515597.1, YP_002518730.1, YP_002519125.3, YP_002517243.1, YP_002517506.1, YP_002518731.1, YP_002516786.1, YP_002517717.1, YP_002518513.1, YP_002517123.1, YP_002517503.1, YP_002517343.1